One subsystem of AGORA2 Dorea sp D27, a genome-scale metabolic model of Dorea sp D27, version 2.01: 15 reactions and 13 genes.

reaction | equation | compartment | EC | gene rule | PMID
N-Acetylglucosamine Kinase | N-acetyl-D-glucosamine + ATP → N-acetyl-D-glucosamine 6-phosphate(2-) + ADP + H+ | cytosol | 2.7.1.59 | HMPREF0980_RS09805 | -
N-Acetylglucosamine-6-Phosphate Deacetylase | N-acetyl-D-glucosamine 6-phosphate(2-) + H2O → Acetate + D-Glucosamine 6-phosphate | cytosol | 3.5.1.25 | HMPREF0980_RS16735 | -
Glucosamine-6-Phosphate Deaminase | D-Glucosamine 6-phosphate + H2O → D-Fructose 6-phosphate + Ammonium | cytosol | 3.5.99.6 | HMPREF0980_RS14965 or HMPREF0980_RS16700 | -
Glutamine-Fructose-6-Phosphate Transaminase | D-Fructose 6-phosphate + L-glutamine → D-Glucosamine 6-phosphate + L-glutamate | cytosol | 2.6.1.16 | HMPREF0980_RS12765 | -
N-acetylmannosamine 6-phosphate epimerase | N-acetyl-D-mannosamine 6-phosphate(2-) ⇌ N-acetyl-D-glucosamine 6-phosphate(2-) | cytosol | 5.1.3.9 | HMPREF0980_RS16705 | -
N-Acetylneuraminate lyase | N-acetylneuraminate → N-acetyl-D-mannosamine + Pyruvate | cytosol | 4.1.3.3 | HMPREF0980_RS16710 | -
N-Acetyl-D-Mannosamine Kinase | N-acetyl-D-mannosamine + ATP → N-acetyl-D-mannosamine 6-phosphate(2-) + ADP + H+ | cytosol | 2.7.1.60 | HMPREF0980_RS16725 | -
N-acetylgalactosamine-6-phosphate amidohydrolase | N-Acetyl-D-galactosamine 6-phosphate + H2O → Acetate + D-galactosamine-6-phosphate | cytosol | 3.5.1.25 | HMPREF0980_RS16735 | -
UDP-N-Acetylglucosamine Diphosphorylase | N-Acetyl-D-glucosamine 1-phosphate + H+ + UTP → Diphosphate + UDP-N-acetyl-alpha-D-glucosamine(2-) | cytosol | 2.7.7.23 | HMPREF0980_RS04305 | -
UDP-N-acetylglucosamine 2-epimerase | UDP-N-acetyl-alpha-D-glucosamine(2-) ⇌ UDP-N-acetyl-D-mannosamine | cytosol | 5.1.3.14 | - | -
beta-1,4-N-acetylmannosaminyltransferase | UDP-N-acetyl-D-mannosamine + Undecaprenyl diphospho N-acetyl-glucosamine ⇌ N-Acetyl-beta-D-mannosaminyl-1,4-N-acetyl-D- glucosaminyldiphosphoundecaprenol + H+ + UDP | cytosol | 2.4.1.187 | - | -
UDP-N-Acetylglucosamine 4-Epimerase | UDP-N-acetyl-alpha-D-glucosamine(2-) ⇌ UDP-N-acetyl-D-galactosamine(2-) | cytosol | 5.1.3.7 | - | -
UDP-N-acetylglucosamine acyltransferase | (R)-3-Hydroxytetradecanoyl-[acyl-carrier protein] + UDP-N-acetyl-alpha-D-glucosamine(2-) ⇌ acyl carrier protein + UDP-3-O-(3-hydroxytetradecanoyl)-N-acetylglucosamine | cytosol | 2.3.1.129 | HMPREF0980_RS05345 or HMPREF0980_RS10395 | -
UDP-N-acetylglucosamine 1-carboxyvinyltransferase (EC 2.5.1.7) | Phosphoenolpyruvate + UDP-N-acetyl-alpha-D-glucosamine(2-) ⇌ phosphate + UDP-N-acetyl-3-O-(1-carboxyvinyl)-D-glucosamine | cytosol | 2.5.1.7 | HMPREF0980_RS07975 | -
UDPgalactopyranose mutase | UDP-D-galactose(2-) → UDP-D-galacto-1,4-furanose | cytosol | 5.4.99.9 | HMPREF0980_RS12795 | -

Genes: HMPREF0980_RS09805, HMPREF0980_RS16710, HMPREF0980_RS16735, HMPREF0980_RS16705, HMPREF0980_RS16725, HMPREF0980_RS14965, HMPREF0980_RS16700, HMPREF0980_RS12765, HMPREF0980_RS05345, HMPREF0980_RS10395, HMPREF0980_RS07975, HMPREF0980_RS04305, HMPREF0980_RS12795

Subsystem: Aminosugar metabolism